Folate biosynthesis in Helicobacter pylori Aklavik86
Subsystem of Path2Models BMID000000142440, a genome-scale metabolic model of Helicobacter pylori Aklavik86. It holds 18 reactions and 10 genes.
The model assigns no subsystems; reactions are grouped by the KEGG pathway of their KEGG reaction, so a group may be only a fragment of its pathway. Arrows are two-way because the pipeline did not curate directions.

1. chorismate:L-glutamine aminotransferase (MNXR30623_i), EC 2.6.1.85
   chorismate(2-) + L-glutamine zwitterion <=> 4-amino-4-deoxychorismate(1-) + L-glutamate  (intracellular)
   Genes: HPAKL86_02695

2. 4-amino-4-deoxychorismate pyruvate-lyase (MNXR467_i), EC 4.1.3.38
   H(+) + pyruvate + 4-aminobenzoate <=> 4-amino-4-deoxychorismate(1-)  (intracellular)
   Genes: HPAKL86_02695

3. Tetrahydrofolyl-[Glu](n):L-glutamate gamma-ligase (ADP-forming) (MNXR36005_i), EC 6.3.2.17
   Tetrahydrofolyl-[Glu](n) + ATP + L-glutamate <=> Tetrahydrofolyl-[Glu](n) + ADP + phosphate  (intracellular)
   Genes: HPAKL86_06430

4. Tetrahydrofolate:L-glutamate gamma-ligase (ADP-forming) (MNXR55940_i), EC 6.3.2.17
   ATP + (6S)-5,6,7,8-tetrahydrofolate + L-glutamate <=> a tetrahydrofolate-glutamate + ADP + phosphate  (intracellular)
   Genes: HPAKL86_06430

5. 7,8-dihydropteroate:L-glutamate ligase (ADP-forming) (MNXR32670_i), EC 6.3.2.12, 6.3.2.17
   H(+) + dihydrofolate(2-) + ADP + phosphate <=> ATP + L-glutamate + 7,8-dihydropteroate  (intracellular)
   Genes: HPAKL86_06430

6. 2-amino-4-hydroxy-6-hydroxymethyl-7,8-dihydropteridine-diphosphate:4-aminobenzoate 2-amino-4-hydroxydihydropteridine-6-methenyltransferase (MNXR55231_i), EC 2.5.1.15
   2-Amino-4-hydroxy-6-hydroxymethyl-7,8-dihydropteridine diphosphate + 4-aminobenzoate <=> diphosphate(3-) + 7,8-dihydropteroate  (intracellular)
   Genes: HPAKL86_01215

7. 2-amino-4-hydroxy-6-hydroxymethyl-7,8-dihydropteridine:4-aminobenzoate 2-amino-4-hydroxydihydropteridine-6-methenyltransferase (MNXR1587_i), EC 2.5.1.15
   H2O + 7,8-dihydropteroate <=> 4-aminobenzoate + 2-amino-6-(hydroxymethyl)-7,8-dihydropteridin-4-ol  (intracellular)
   Genes: HPAKL86_01215

8. ATP:2-amino-4-hydroxy-6-hydroxymethyl-7,8-dihydropteridine 6'-pyrophosphotransferase (MNXR55638_i), EC 2.7.6.3
   H(+) + 2-Amino-4-hydroxy-6-hydroxymethyl-7,8-dihydropteridine diphosphate + AMP <=> ATP + 2-amino-6-(hydroxymethyl)-7,8-dihydropteridin-4-ol  (intracellular)
   Genes: HPAKL86_03130

9. 2-amino-4-hydroxy-6-(D-erythro-1,2,3-trihydroxypropyl)-7,8-dihydropteridine glycolaldehyde-lyase (MNXR1567_i), EC 4.1.2.25
   7,8-dihydroneopterin <=> glycolaldehyde + 2-amino-6-(hydroxymethyl)-7,8-dihydropteridin-4-ol  (intracellular)
   Genes: HPAKL86_06950

10. GTP 8,9-lyase (cyclic pyranopterin monophosphate-forming) (MNXR61132_i), EC 4.1.99.18
   H2O + GTP <=> diphosphate(3-) + cyclic pyranopterin monophosphate hydrate  (intracellular)
   Genes: HPAKL86_05055

11. GTP 8,9-hydrolase (MNXR59148_i), EC 3.5.4.16
   H(+) + H2O + GTP <=> Formamidopyrimidine nucleoside triphosphate  (intracellular)
   Genes: HPAKL86_03405

12. formamidopyrimidine nucleoside triphosphate amidohydrolase (MNXR59764_i), EC 3.5.4.16
   H2O + Formamidopyrimidine nucleoside triphosphate <=> 2 H(+) + formate + triaminopyrimidine triphosphate  (intracellular)
   Genes: HPAKL86_03405

13. 2,5-Diaminopyrimidine nucleoside triphosphate mutase (MNXR59765_i), EC 3.5.4.16
   H(+) + triaminopyrimidine triphosphate <=> 2,5-Diamino-6-(5'-triphosphoryl-3',4'-trihydroxy-2'-oxopentyl)- amino-4-oxopyrimidine  (intracellular)
   Genes: HPAKL86_03405

14. 2-Amino-4-hydroxy-6-(erythro-1,2,3-trihydroxypropyl) dihydropteridine triphosphate hydrolase (MNXR59688_i), EC 3.5.4.16
   H(+) + H2O + 7,8-dihydroneopterin 3'-triphosphate(4-) <=> 2,5-Diamino-6-(5'-triphosphoryl-3',4'-trihydroxy-2'-oxopentyl)- amino-4-oxopyrimidine  (intracellular)
   Genes: HPAKL86_03405

15. 7-carboxy-7-carbaguanine:ammonia ligase (ADP-forming) (MNXR19155_i), EC 6.3.4.20
   H(+) + H2O + 7-cyano-7-deazaguanine + ADP + phosphate <=> NH4(+) + ATP + 7-carboxy-7-deazaguanine  (intracellular)
   Genes: HPAKL86_04405

16. 7-aminomethyl-7-carbaguanine:NADP+ oxidoreductase (MNXR8748_i), EC 1.7.1.13
   3 H(+) + 7-cyano-7-deazaguanine + 2 NADPH <=> 7-ammoniomethyl-7-deazaguanine + 2 NADP(+)  (intracellular)
   Genes: HPAKL86_00185

17. 2-amino-4-hydroxy-6-(erythro-1,2,3-trihydroxypropyl) dihydropteridine triphosphate lyase (MNXR4511_i), EC 4.2.3.12
   H(+) + triphosphate(4-) + 6-pyruvoyl-5,6,7,8-tetrahydropterin <=> H(+) + 7,8-dihydroneopterin 3'-triphosphate(4-)  (intracellular)
   Genes: HPAKL86_03385

18. 7,8-dihydroneopterin 3'-triphosphate acetaldehyde-lyase (6-carboxy-5,6,7,8-tetrahydropterin and triphosphate-forming) (MNXR19140_i), EC 4.1.2.50
   H(+) + H2O + 7,8-dihydroneopterin 3'-triphosphate(4-) <=> 2 H(+) + 6-carboxy-5,6,7,8-tetrahydropterin + triphosphate(4-) + acetaldehyde  (intracellular)
   Genes: HPAKL86_03385